One subsystem of Model Exported from COBRA Toolbox (emilpaulitz/PCM), a genome-scale metabolic model of an organism or community that the file does not name: 5 reactions and 2 genes.

1. acetyl-CoA:acetoacetyl-CoA C-acetyltransferase (thioester-hydrolysing, carboxymethyl-forming)
   H2O, water + [FA0705] CoA 2:0 [Acetyl coenzyme A] + Acetoacetyl-CoA => (S)-3-Hydroxy-3-methylglutaryl-CoA + CoA  (chloroplast)
   Note: Evidence and GPR from Uniprot or BRENDA

2. isopentenyl-diphosphate Delta3-Delta2-isomerase, EC 5.3.3.2
   [PR0101] Isopentenyl_diphosphate => Dimethylallyl_diphosphate  (chloroplast)
   Genes: ATAre_1_3G11830

3. isopentenyl-diphosphate Delta3-Delta2-isomerase (reversible), EC 5.3.3.2
   Dimethylallyl_diphosphate => [PR0101] Isopentenyl_diphosphate  (chloroplast)
   Genes: ATAre_1_3G11830

4. isopentenyl-diphosphate Delta3-Delta2-isomerase, EC 5.3.3.2
   [PR0101] Isopentenyl_diphosphate => Dimethylallyl_diphosphate  (chloroplast)
   Genes: ATAre_1_5G24010

5. isopentenyl-diphosphate Delta3-Delta2-isomerase (reversible), EC 5.3.3.2
   Dimethylallyl_diphosphate => [PR0101] Isopentenyl_diphosphate  (chloroplast)
   Genes: ATAre_1_5G24010

Genes: ATAre_1_3G11830, ATAre_1_5G24010

Subsystem: MetaCyc:mevalonate pathway I (eukaryotes and bacteria)